AGORA2 Clostridium bolteae 90A5: Glycolysis/gluconeogenesis
Organism: Clostridium bolteae 90A5
37 reactions and 108 genes.

1. 6-phospho-beta-glucosidase (6PHBG), EC 3.2.1.86
   H2O + Salicin 6-phosphate → 2-(Hydroxymethyl)phenol + D-Glucose 6-phosphate  (cytosol)
   Genes: WP_002569437.1 or HMPREF1095_RS28190 or WP_002568796.1 or HMPREF1095_RS01520

2. alpha-D-Glucose 6-phosphate ketol-isomerase (G6PI), EC 5.3.1.9
   D-Glucose 6-phosphate ⇌ beta-D-glucose 6-phosphate  (cytosol)
   Genes: WP_002566351.1 or HMPREF1095_RS23110

3. beta-D-Glucose 6-phosphate ketol-isomerase (G6PI3), EC 5.3.1.9
   beta-D-glucose 6-phosphate ⇌ D-Fructose 6-phosphate  (cytosol)
   Genes: HMPREF1095_RS23110 or WP_002566351.1

4. Phosphofructokinase (PFK), EC 2.7.1.11
   ATP + D-Fructose 6-phosphate → ADP + D-Fructose 1,6-bisphosphate + H+  (cytosol)
   Genes: WP_002569730.1 or WP_002564617.1 or HMPREF1095_RS12020 or WP_002567264.1 or WP_002566458.1 or HMPREF1095_RS22585 or HMPREF1095_RS12050 or WP_002565848.1 or HMPREF1095_RS00110 or HMPREF1095_RS03735 or WP_002566083.1 or HMPREF1095_RS07750 or WP_002567258.1

5. Fructose-Bisphosphate Aldolase (FBA), EC 4.1.2.13
   D-Fructose 1,6-bisphosphate ⇌ Dihydroxyacetone phosphate + Glyceraldehyde 3-phosphate  (cytosol)
   Genes: (HMPREF1095_RS24730 or HMPREF1095_RS19570 or HMPREF1095_RS04760 or HMPREF1095_RS09380 or HMPREF1095_RS23850 or HMPREF1095_RS18820 or HMPREF1095_RS03530 or HMPREF1095_RS00105 or HMPREF1095_RS05870 or HMPREF1095_RS23885 or HMPREF1095_RS23880 or HMPREF1095_RS00100) or HMPREF1095_RS12455

6. Triose-Phosphate Isomerase (TPI), EC 5.3.1.1
   Dihydroxyacetone phosphate ⇌ Glyceraldehyde 3-phosphate  (cytosol)
   Genes: HMPREF1095_RS28140 or HMPREF1095_RS26030 or HMPREF1095_RS00115

7. Glyceraldehyde-3-Phosphate Dehydrogenase (GAPD), EC 1.2.1.12, 1.2.1.59
   Glyceraldehyde 3-phosphate + NAD+ + phosphate ⇌ 3-Phospho-D-glyceroyl phosphate + H+ + NADH  (cytosol)
   Genes: HMPREF1095_RS28130

8. Acylphosphatase (ACYP), EC 3.6.1.7
   3-Phospho-D-glyceroyl phosphate + H2O → 3-Phospho-D-glycerate + H+ + phosphate  (cytosol)
   Genes: HMPREF1095_RS13135

9. Phosphoglycerate Kinase (PGK), EC 2.7.2.3
   3-Phospho-D-glycerate + ATP ⇌ 3-Phospho-D-glyceroyl phosphate + ADP  (cytosol)
   Genes: (HMPREF1095_RS28135 or WP_002569448.1) or (HMPREF1095_RS05965 or WP_002568635.1 or HMPREF1095_RS02325 or WP_002564962.1 or HMPREF1095_RS16165 or WP_002567897.1)

10. Diphosphoglyceromutase (DPGM), EC 5.4.2.4
   3-Phospho-D-glyceroyl phosphate ⇌ 2,3-bisphosphonato-D-glycerate(5-) + H+  (cytosol)
   Genes: HMPREF1095_RS25380

11. Phosphoglycerate Mutase (PGM), EC 5.4.2.1, 5.4.2.11, 5.4.2.12
   D-Glycerate 2-phosphate ⇌ 3-Phospho-D-glycerate  (cytosol)
   Genes: (WP_002569861.1 or WP_038281479.1 or WP_002565414.1 or WP_002564333.1) or (HMPREF1095_RS28145 or WP_002569446.1) or HMPREF1095_RS13795

12. Fructose-Bisphosphatase (FBP), EC 3.1.3.11
   D-Fructose 1,6-bisphosphate + H2O → D-Fructose 6-phosphate + phosphate  (cytosol)
   Genes: (HMPREF1095_RS16945 or HMPREF1095_RS09265) or (HMPREF1095_RS18780 or WP_002567152.1 or HMPREF1095_RS28125)

13. Glucose-6-Phosphate Isomerase (PGI), EC 5.3.1.9
   D-Glucose 6-phosphate ⇌ D-Fructose 6-phosphate  (cytosol)
   Genes: WP_002566351.1 or HMPREF1095_RS23110

14. Phosphoglucomutase (PGMT), EC 5.4.2.2, 5.4.2.5, 5.4.2.8
   D-Glucose 1-phosphate ⇌ D-Glucose 6-phosphate  (cytosol)
   Genes: WP_002566590.1 or WP_002566681.1

15. Salicin 6 phosphate glucohydrolase (6PHBG2), EC 3.2.1.86
   H2O + Salicin 6-phosphate → 2-(Hydroxymethyl)phenol + beta-D-glucose 6-phosphate  (cytosol)
   Genes: (WP_002569437.1 or HMPREF1095_RS28190 or WP_002568796.1 or HMPREF1095_RS01520) or (HMPREF1095_RS28190 or WP_002569437.1 or WP_002568796.1 or HMPREF1095_RS01520)

16. Arbutin 6-phosphate glucohydrolase (AB6PGH), EC 3.2.1.86
   Arbutin 6-phosphate + H2O → D-Glucose 6-phosphate + Hydroquinone  (cytosol)
   Genes: HMPREF1095_RS01520 or WP_002568796.1 or WP_002569437.1 or HMPREF1095_RS28190

17. Arbutin 6-phosphate glucohydrolase (AB6PGH2), EC 3.2.1.86
   Arbutin 6-phosphate + H2O → beta-D-glucose 6-phosphate + Hydroquinone  (cytosol)
   Genes: (HMPREF1095_RS01520 or WP_002569437.1 or WP_002568796.1 or HMPREF1095_RS28190) or (HMPREF1095_RS01520 or WP_002569437.1 or WP_002568796.1 or HMPREF1095_RS28190)

18. alcohol dehydrogenase (ethanol) (ALCD2x), EC 1.1.1.1, 1.1.1.71
   Ethanol + NAD+ ⇌ Acetaldehyde + H+ + NADH  (cytosol)
   Genes: (WP_002569712.1 or WP_002567776.1 or HMPREF1095_RS27490 or WP_002566936.1 or WP_002569469.1 or WP_002565974.1 or WP_002565815.1 or WP_002568814.1 or HMPREF1095_RS21865) or (WP_002569469.1 or WP_002565974.1 or HMPREF1095_RS21865 or WP_002568814.1 or WP_002565815.1 or WP_002569712.1 or WP_002567776.1 or WP_002566936.1 or HMPREF1095_RS27490)

19. Aldehyde Dehydrogenase (Acetaldehyde, NAD) (ALDD2x), EC 1.2.1.3, 1.2.1.5
   Acetaldehyde + H2O + NAD+ → Acetate + 2 H+ + NADH  (cytosol)
   Genes: WP_007038680.1 or HMPREF1095_RS03830 or HMPREF1095_RS01250 or WP_002568442.1 or WP_038281837.1

20. Acetyl Coenzyme A Synthetase (ACS), EC 6.2.1.1
   Acetate + ATP + CoA → Acetyl-CoA + AMP + Diphosphate  (cytosol)

21. pyruvate dehydrogenase (dihydrolipoamide) reversible (PDHbr), EC 2.3.1.12
   S-Acetyldihydrolipoamide + CoA ⇌ Acetyl-CoA + dihydrolipoamide  (cytosol)
   Genes: HMPREF1095_RS16685

22. pyruvate dehydrogenase (dihydrolipoamide dehydrogenase) (PDHc), EC 1.8.1.4
   dihydrolipoamide + NAD+ → H+ + lipoamide + NADH  (cytosol)
   Genes: (HMPREF1095_RS20805 or HMPREF1095_RS16670 or HMPREF1095_RS00280 or HMPREF1095_RS28470) or HMPREF1095_RS01220 or HMPREF1095_RS08035

23. aldehyde dehydrogenase D glyceraldehyde NAD (ALDD8x)
   D-Glyceraldehyde + H2O + NAD+ → D-glycerate + 2 H+ + NADH  (cytosol)
   Genes: HMPREF1095_RS01250 or WP_002568442.1 or WP_038281837.1 or WP_007038680.1 or HMPREF1095_RS03830

24. 6-phospho-beta-glucosidase (BGLA1), EC 3.2.1.86
   6-Phospho-beta-D-glucosyl-(1,4)-D-glucose + H2O → D-Glucose 6-phosphate + D-glucose  (cytosol)
   Genes: (WP_002569437.1 or HMPREF1095_RS28190 or WP_002568796.1 or HMPREF1095_RS01520) or (HMPREF1095_RS28190 or WP_002569437.1 or WP_002568796.1 or HMPREF1095_RS01520)

25. aldose 1-epimerase (glucose), reversible (GALM1r), EC 5.1.3.3
   beta D-glucose ⇌ D-glucose  (cytosol)
   Genes: HMPREF1095_RS09315

26. Hexokinase (D-Glucose:ATP) (HEX1), EC 2.7.1.1, 2.7.1.2
   ATP + D-glucose → ADP + D-Glucose 6-phosphate + H+  (cytosol)
   Genes: HMPREF1095_RS23965 or WP_002566870.1

27. Enolase (ENO), EC 4.2.1.11
   D-Glycerate 2-phosphate ⇌ H2O + Phosphoenolpyruvate  (cytosol)
   Genes: HMPREF1095_RS04215 or HMPREF1095_RS16740

28. Pyruvate Kinase (PYK), EC 2.7.1.40
   ADP + H+ + Phosphoenolpyruvate → ATP + Pyruvate  (cytosol)
   Genes: WP_002567945.1 or HMPREF1095_RS16405

29. L-Lactate Dehydrogenase (LDH_L), EC 1.1.1.27
   L-lactate + NAD+ ⇌ H+ + NADH + Pyruvate  (cytosol)
   Genes: (WP_024725852.1 or HMPREF1095_RS14905) or (HMPREF1095_RS14905 or WP_024725852.1)

30. Pyruvate,phosphate dikinase. (PPDK), EC 2.7.9.1
   ATP + phosphate + Pyruvate → AMP + H+ + Phosphoenolpyruvate + Diphosphate  (cytosol)
   Genes: HMPREF1095_RS15565 or WP_002567779.1

31. phosphoenolpyruvate synthase (PPS), EC 2.7.9.2
   ATP + H2O + Pyruvate → AMP + 2 H+ + Phosphoenolpyruvate + phosphate  (cytosol)
   Genes: HMPREF1095_RS21735

32. fructose-1-phosphate kinase (FRUK), EC 2.7.1.56
   ATP + D-Fructose 1-phosphate → ADP + D-Fructose 1,6-bisphosphate + H+  (cytosol)
   Genes: ((WP_002565307.1 or HMPREF1095_RS15025) and unknown gene) or (WP_002564762.1 or HMPREF1095_RS06955 or WP_002564925.1)

33. fructose-1-phosphatase (FRUP)
   D-Fructose 1-phosphate + H2O → D-Fructose + phosphate  (cytosol)
   Genes: WP_002568629.1

34. glucose-1-phosphate adenylyltransferase (GLGC), EC 2.7.7.27
   ATP + D-Glucose 1-phosphate + H+ → ADP alpha-D-glucoside(2-) + Diphosphate  (cytosol)
   Genes: (HMPREF1095_RS23260 or HMPREF1095_RS06255 or WP_002566322.1 or WP_002564903.1 or HMPREF1095_RS23255) and HMPREF1095_RS06250

35. ATPD-glucose 6-phosphotransferase (HEXb), EC 2.7.1.1
   ATP + beta D-glucose → ADP + beta-D-glucose 6-phosphate + H+  (cytosol)
   Genes: WP_002566870.1 or HMPREF1095_RS23965

36. Phosphoenolpyruvate Carboxykinase (GTP) (PEPCK), EC 4.1.1.32
   GTP + Oxaloacetate → CO2 + GDP + Phosphoenolpyruvate  (cytosol)
   Genes: HMPREF1095_RS12845 or WP_002567100.1

37. Phosphofructokinase (PFK_2), EC 2.7.1.11
   ATP + D-Tagatose 6-phosphate → ADP + H+ + D-Tagatose 1,6-biphosphate  (cytosol)
   Genes: ((WP_002565307.1 or HMPREF1095_RS15025) and unknown gene) or (WP_002569730.1 or WP_002564617.1 or HMPREF1095_RS12020 or WP_002567264.1 or WP_002566458.1 or HMPREF1095_RS22585 or WP_002565848.1 or HMPREF1095_RS12050 or HMPREF1095_RS00110 or HMPREF1095_RS03735 or WP_002566083.1 or HMPREF1095_RS07750 or WP_002567258.1) or WP_002568239.1 or (HMPREF1095_RS06955 or WP_002564762.1 or WP_002564925.1)